One subsystem of AGORA2 Escherichia coli 5 0588, a genome-scale metabolic model of Escherichia coli 5 0588, version 2.01: 17 reactions and 24 genes.

1. galactose-6-phosphate isomerase, EC 5.3.1.26
   6-Phospho-D-galactose <=> D-Tagatose 6-phosphate  (cytosol)
   Genes: EC50588_RS04365 or WP_000151734.1
   MetaNetX MNXR55526

2. Galactitol-1-phosphate dehydrogenase, EC 1.1.1.251
   Galactitol 1-phosphate + Nicotinamide adenine dinucleotide <=> proton + Nicotinamide adenine dinucleotide - reduced + D-Tagatose 6-phosphate  (cytosol)
   Genes: (WP_000844220.1 or EC50588_RS16385) or (WP_000844220.1 or EC50588_RS16385)
   MetaNetX MNXR2713

3. galactonate dehydratase, EC 4.2.1.6
   D-Galactonate => 2-Dehydro-3-deoxy-D-galactonate + Water  (cytosol)
   Genes: EC50588_RS08305 or EC50588_RS08305
   MetaNetX MNXR2500

4. 2-dehydro-3-deoxygalactonokinase, EC 2.7.1.58
   2-Dehydro-3-deoxy-D-galactonate + ATP => 2-Dehydro-3-deoxy-D-galactonate 6-phosphate + ADP + proton  (cytosol)
   Genes: EC50588_RS08295
   MetaNetX MNXR33792

5. 2-dehydro-3-deoxy-6-phosphogalactonate aldolase, EC 4.1.2.21
   2-Dehydro-3-deoxy-D-galactonate 6-phosphate <=> Glyceraldehyde 3-phosphate + Pyruvate  (cytosol)
   Genes: EC50588_RS08300 or (EC50588_RS11170 or WP_071524591.1)
   MetaNetX MNXR55208

6. Tagatose-bisphosphate aldolase, EC 4.1.2.40
   D-Tagatose 1,6-biphosphate <=> Dihydroxyacetone phosphate + Glyceraldehyde 3-phosphate  (cytosol)
   Genes: EC50588_RS11575
   MetaNetX MNXR51075

7. galactitol-1-phosphate:NAD+ oxidoreductase
   Galactitol 1-phosphate + Nicotinamide adenine dinucleotide <=> L-Tagatose 6-phosphate + Nicotinamide adenine dinucleotide - reduced  (cytosol)
   Genes: WP_000844220.1 or EC50588_RS16385

8. 3-Ketolactose galactohydrolase
   3-Ketolactose + Water <=> 3-Keto-beta-D-galactose + beta D-glucose  (cytosol)
   Genes: EC50588_RS03070

9. b-galactosidase, EC 3.2.1.23
   Water + Lactose => D-Galactose + D-glucose  (cytosol)
   Genes: EC50588_RS03070 or EC50588_RS03070
   MetaNetX MNXR93705

10. D-Galactose:NAD+ 1-oxidoreductase
   D-Galactose + proton + Nicotinamide adenine dinucleotide - reduced <=> galactitol + Nicotinamide adenine dinucleotide  (cytosol)
   Genes: WP_001058807.1

11. D-Galactose:NADP+ 1-Oxidoreductase, EC 1.1.1.21
   D-Galactose + proton + Nicotinamide adenine dinucleotide phosphate - reduced <=> galactitol + Nicotinamide adenine dinucleotide phosphate  (cytosol)
   Genes: WP_001058807.1
   Rhea 37970; KEGG R01095; MetaNetX MNXR100003

12. Galactokinase, EC 2.7.1.6
   ATP + D-Galactose => ADP + D-galactopyranose 1-phosphate + proton  (cytosol)
   Genes: EC50588_RS01235 or WP_000053415.1
   MetaNetX MNXR32659

13. Galactose-1-Phosphate Uridylyltransferase, EC 2.7.7.10, 2.7.7.64
   D-galactopyranose 1-phosphate + proton + UTP <=> Diphosphate + UDP-D-galactose(2-)  (cytosol)
   Genes: EC50588_RS01230 or WP_000191531.1
   Rhea 14212; KEGG R00502; MetaNetX MNXR100014

14. UDPglucose 4-Epimerase, EC 5.1.3.2
   UDPglucose <=> UDP-D-galactose(2-)  (cytosol)
   Genes: EC50588_RS16645 or WP_001265443.1 or EC50588_RS01225 or EC50588_RS16610
   KEGG R00291; MetaNetX MNXR105057

15. UDPglucose-Hexose-1-Phosphate Uridylyltransferase, EC 2.7.7.12
   D-galactopyranose 1-phosphate + UDPglucose <=> D-Glucose 1-phosphate + UDP-D-galactose(2-)  (cytosol)
   KEGG R00955; MetaNetX MNXR105090

16. UTP-Glucose-1-Phosphate Uridylyltransferase, EC 2.7.7.9
   D-Glucose 1-phosphate + proton + UTP <=> Diphosphate + UDPglucose  (cytosol)
   Genes: EC50588_RS00450 or WP_000718996.1 or EC50588_RS16615
   MetaNetX MNXR69105

17. 1,4-Lactone hydroxyacylhydrolase
   1,4-Lactone + Water <=> 4-Hydroxyacid + proton  (cytosol)
   Genes: WP_000635545.1

Subsystem: Galactose metabolism